Urea Cycle in Mycobacterium tuberculosis
Subsystem of Mycobacterium tuberculosis iNJ661v (igemuoftATG/fba-database), a genome-scale metabolic model of Mycobacterium tuberculosis. It holds 9 reactions and 7 genes.

reaction | equation | compartment | EC | gene rule | PMID
ACOTA: acetylornithine transaminase | 2-Oxoglutarate + N2-Acetyl-L-ornithine <-> L-Glutamate + N-Acetyl-L-glutamate-5-semialdehyde | cytosol | 2.6.1.11 | argD | -
AGPR: N acetyl g glutamyl phosphate reductase | Nicotinamide-adenine-dinucleotide-phosphate + N-Acetyl-L-glutamate-5-semialdehyde + Phosphate <-> Nicotinamide-adenine-dinucleotide-phosphate-reduced + N-Acetyl-L-glutamyl-5-phosphate + H | cytosol | 1.2.1.38 | argC | -
G5SD: glutamate 5 semialdehyde dehydrogenase | Nicotinamide-adenine-dinucleotide-phosphate-reduced + H + L-Glutamate-5-phosphate -> L-Glutamate-5-semialdehyde + Nicotinamide-adenine-dinucleotide-phosphate + Phosphate | cytosol | 1.2.1.41 | proA | -
ACGS: N acetylglutamate synthase | L-Glutamate + Acetyl-CoA -> N-Acetyl-L-glutamate + Coenzyme-A + H | cytosol | 2.3.1.1 | argJ | -
ACGK: acetylglutamate kinase | N-Acetyl-L-glutamate + ATP -> N-Acetyl-L-glutamyl-5-phosphate + ADP | cytosol | 2.7.2.8 | argB | -
ORNTAC: ornithine transacetylase | N2-Acetyl-L-ornithine + L-Glutamate <-> N-Acetyl-L-glutamate + Ornithine | cytosol | 2.3.1.35 | argJ | -
GLU5K: glutamate 5 kinase | L-Glutamate + ATP -> L-Glutamate-5-phosphate + ADP | cytosol | 2.7.2.11 | proB | -
G5SD2: glutamate 5 semialdehyde dehydrogenase | H + Nicotinamide-adenine-dinucleotide-reduced + L-Glutamate-5-phosphate -> L-Glutamate-5-semialdehyde + Phosphate + Nicotinamide-adenine-dinucleotide | cytosol | 1.2.1.41 | proA | -
SPMS: spermidine synthase | S-Adenosylmethioninamine + Putrescine -> Spermidine + 5-Methylthioadenosine + H | cytosol | 2.5.1.16 | speE | -